Lightreactions in an organism or community that the file does not name (part 46 of 60)
Subsystem of Model Exported from COBRA Toolbox (emilpaulitz/PCM), a genome-scale metabolic model of an organism or community that the file does not name. It holds 1530 reactions and 107 genes.

1202. photosystem II, EC 1.10.3.9
   2 H2O, water [chloroplast] + 4 H+, proton [chloroplast] + 4 Photon [chloroplast] + 2 Plastoquinone-9 [chloroplast] + 0.00847227 prot_G00279 [chloroplast] + 0.0043989 prot_G00287 [chloroplast] + 0.00585607 prot_G00307 [chloroplast] + 0.00411388 prot_G00566 [chloroplast] + 0.00354605 prot_G00567 [chloroplast] + 0.00863284 prot_G00585 [chloroplast] + 0.0105903 prot_G00714 [chloroplast] + 0.00334461 prot_G00915 [chloroplast] + 0.00721216 prot_G01119 [chloroplast] + 0.00340117 prot_G01676 [chloroplast] + 0.0118793 prot_G01703 [chloroplast] + 0.0266649 prot_G01705 [chloroplast] + 0.0170967 prot_G01706 [chloroplast] + 0.0114665 prot_G01724 [chloroplast] + 0.00342562 prot_P56779 [chloroplast] + 0.00150243 prot_P56781 [chloroplast] + 0.0025454 prot_P56782 [chloroplast] + 0.00239724 prot_P56790 [chloroplast] + 0.00163125 prot_P60129 [chloroplast] + 0.00139477 prot_P61839 [chloroplast] + 0.00161446 prot_P62095 [chloroplast] + 0.00152104 prot_P62100 [chloroplast] + 0.00138054 prot_P62109 [chloroplast] + 0.00172321 prot_P62113 [chloroplast] -> O2, oxygen [chloroplast] + 4 H+, proton [thylakoidLumen] + 2 Plastoquinol-9 [chloroplast]
   Genes: ATTaz_0_CG10110 and ATTaz_0_CG10310 and ATTaz_0_CG10360 and ATTaz_0_CG10860 and ATTaz_0_CG10990 and ATTaz_0_1G42060 and ATTaz_0_1G59500 and ATTaz_0_1G70150 and ATTaz_0_2G13910 and ATTaz_0_2G29660 and ATTaz_0_2G29860 and ATTaz_0_3G30370 and ATTaz_0_3G46400 and ATTaz_0_4G28460 and AtCg00070 and AtCg00080 and AtCg00220 and AtCg00300 and AtCg00550 and AtCg00560 and AtCg00570 and AtCg00580 and AtCg00690 and AtCg00700

1203. photosystem II, EC 1.10.3.9
   2 H2O, water [chloroplast] + 4 H+, proton [chloroplast] + 4 Photon [chloroplast] + 2 Plastoquinone-9 [chloroplast] + 0.00847227 prot_G00279 [chloroplast] + 0.0043989 prot_G00287 [chloroplast] + 0.00585607 prot_G00307 [chloroplast] + 0.00411388 prot_G00566 [chloroplast] + 0.00354605 prot_G00567 [chloroplast] + 0.00863284 prot_G00585 [chloroplast] + 0.0105903 prot_G00714 [chloroplast] + 0.00334461 prot_G00915 [chloroplast] + 0.00721216 prot_G01119 [chloroplast] + 0.0170967 prot_G01604 [chloroplast] + 0.00340117 prot_G01683 [chloroplast] + 0.0118793 prot_G01703 [chloroplast] + 0.0266649 prot_G01705 [chloroplast] + 0.0114665 prot_G01724 [chloroplast] + 0.00342562 prot_P56779 [chloroplast] + 0.00150243 prot_P56781 [chloroplast] + 0.0025454 prot_P56782 [chloroplast] + 0.00239724 prot_P56790 [chloroplast] + 0.00163125 prot_P60129 [chloroplast] + 0.00139477 prot_P61839 [chloroplast] + 0.00161446 prot_P62095 [chloroplast] + 0.00152104 prot_P62100 [chloroplast] + 0.00138054 prot_P62109 [chloroplast] + 0.00172321 prot_P62113 [chloroplast] -> O2, oxygen [chloroplast] + 4 H+, proton [thylakoidLumen] + 2 Plastoquinol-9 [chloroplast]
   Genes: ATTaz_0_CG10110 and ATTaz_0_CG10310 and ATTaz_0_CG10360 and ATTaz_0_CG10850 and ATTaz_0_CG11000 and ATTaz_0_1G42060 and ATTaz_0_1G59500 and ATTaz_0_1G70150 and ATTaz_0_2G13910 and ATTaz_0_2G29660 and ATTaz_0_2G29860 and ATTaz_0_3G30370 and ATTaz_0_3G46400 and ATTaz_0_4G28460 and AtCg00070 and AtCg00080 and AtCg00220 and AtCg00300 and AtCg00550 and AtCg00560 and AtCg00570 and AtCg00580 and AtCg00690 and AtCg00700

1204. photosystem II, EC 1.10.3.9
   2 H2O, water [chloroplast] + 4 H+, proton [chloroplast] + 4 Photon [chloroplast] + 2 Plastoquinone-9 [chloroplast] + 0.00847227 prot_G00279 [chloroplast] + 0.0043989 prot_G00287 [chloroplast] + 0.00585607 prot_G00307 [chloroplast] + 0.00411388 prot_G00566 [chloroplast] + 0.00354605 prot_G00567 [chloroplast] + 0.00863284 prot_G00585 [chloroplast] + 0.0105903 prot_G00714 [chloroplast] + 0.00334461 prot_G00915 [chloroplast] + 0.00721216 prot_G01119 [chloroplast] + 0.00340117 prot_G01583 [chloroplast] + 0.0170967 prot_G01604 [chloroplast] + 0.0118793 prot_G01641 [chloroplast] + 0.00884852 prot_G01678 [chloroplast] + 0.0266649 prot_G01705 [chloroplast] + 0.00342562 prot_P56779 [chloroplast] + 0.00150243 prot_P56781 [chloroplast] + 0.0025454 prot_P56782 [chloroplast] + 0.00239724 prot_P56790 [chloroplast] + 0.00163125 prot_P60129 [chloroplast] + 0.00139477 prot_P61839 [chloroplast] + 0.00161446 prot_P62095 [chloroplast] + 0.00152104 prot_P62100 [chloroplast] + 0.00138054 prot_P62109 [chloroplast] + 0.00172321 prot_P62113 [chloroplast] -> O2, oxygen [chloroplast] + 4 H+, proton [thylakoidLumen] + 2 Plastoquinol-9 [chloroplast]
   Genes: ATTaz_0_CG10050 and ATTaz_0_CG10250 and ATTaz_0_CG10360 and ATTaz_0_CG10850 and ATTaz_0_CG11080 and ATTaz_0_1G42060 and ATTaz_0_1G59500 and ATTaz_0_1G70150 and ATTaz_0_2G13910 and ATTaz_0_2G29660 and ATTaz_0_2G29860 and ATTaz_0_3G30370 and ATTaz_0_3G46400 and ATTaz_0_4G28460 and AtCg00070 and AtCg00080 and AtCg00220 and AtCg00300 and AtCg00550 and AtCg00560 and AtCg00570 and AtCg00580 and AtCg00690 and AtCg00700

1205. photosystem II, EC 1.10.3.9
   2 H2O, water [chloroplast] + 4 H+, proton [chloroplast] + 4 Photon [chloroplast] + 2 Plastoquinone-9 [chloroplast] + 0.00847227 prot_G00279 [chloroplast] + 0.0043989 prot_G00287 [chloroplast] + 0.00585607 prot_G00307 [chloroplast] + 0.00411388 prot_G00566 [chloroplast] + 0.00354605 prot_G00567 [chloroplast] + 0.00863284 prot_G00585 [chloroplast] + 0.0105903 prot_G00714 [chloroplast] + 0.00334461 prot_G00915 [chloroplast] + 0.00721216 prot_G01119 [chloroplast] + 0.00340117 prot_G01583 [chloroplast] + 0.0170967 prot_G01589 [chloroplast] + 0.011025 prot_G01648 [chloroplast] + 0.00884852 prot_G01678 [chloroplast] + 0.0266649 prot_G01705 [chloroplast] + 0.00342562 prot_P56779 [chloroplast] + 0.00150243 prot_P56781 [chloroplast] + 0.0025454 prot_P56782 [chloroplast] + 0.00239724 prot_P56790 [chloroplast] + 0.00163125 prot_P60129 [chloroplast] + 0.00139477 prot_P61839 [chloroplast] + 0.00161446 prot_P62095 [chloroplast] + 0.00152104 prot_P62100 [chloroplast] + 0.00138054 prot_P62109 [chloroplast] + 0.00172321 prot_P62113 [chloroplast] -> O2, oxygen [chloroplast] + 4 H+, proton [thylakoidLumen] + 2 Plastoquinol-9 [chloroplast]
   Genes: ATTaz_0_CG10190 and ATTaz_0_CG10250 and ATTaz_0_CG10360 and ATTaz_0_CG10700 and ATTaz_0_CG11080 and ATTaz_0_1G42060 and ATTaz_0_1G59500 and ATTaz_0_1G70150 and ATTaz_0_2G13910 and ATTaz_0_2G29660 and ATTaz_0_2G29860 and ATTaz_0_3G30370 and ATTaz_0_3G46400 and ATTaz_0_4G28460 and AtCg00070 and AtCg00080 and AtCg00220 and AtCg00300 and AtCg00550 and AtCg00560 and AtCg00570 and AtCg00580 and AtCg00690 and AtCg00700

1206. photosystem II, EC 1.10.3.9
   2 H2O, water [chloroplast] + 4 H+, proton [chloroplast] + 4 Photon [chloroplast] + 2 Plastoquinone-9 [chloroplast] + 0.00847227 prot_G00279 [chloroplast] + 0.0043989 prot_G00287 [chloroplast] + 0.00585607 prot_G00307 [chloroplast] + 0.00411388 prot_G00566 [chloroplast] + 0.00354605 prot_G00567 [chloroplast] + 0.00863284 prot_G00585 [chloroplast] + 0.0105903 prot_G00714 [chloroplast] + 0.00334461 prot_G00915 [chloroplast] + 0.00721216 prot_G01119 [chloroplast] + 0.0170967 prot_G01604 [chloroplast] + 0.011025 prot_G01648 [chloroplast] + 0.00340117 prot_G01676 [chloroplast] + 0.0266649 prot_G01705 [chloroplast] + 0.0114665 prot_G01724 [chloroplast] + 0.00342562 prot_P56779 [chloroplast] + 0.00150243 prot_P56781 [chloroplast] + 0.0025454 prot_P56782 [chloroplast] + 0.00239724 prot_P56790 [chloroplast] + 0.00163125 prot_P60129 [chloroplast] + 0.00139477 prot_P61839 [chloroplast] + 0.00161446 prot_P62095 [chloroplast] + 0.00152104 prot_P62100 [chloroplast] + 0.00138054 prot_P62109 [chloroplast] + 0.00172321 prot_P62113 [chloroplast] -> O2, oxygen [chloroplast] + 4 H+, proton [thylakoidLumen] + 2 Plastoquinol-9 [chloroplast]
   Genes: ATTaz_0_CG10190 and ATTaz_0_CG10310 and ATTaz_0_CG10360 and ATTaz_0_CG10850 and ATTaz_0_CG10860 and ATTaz_0_1G42060 and ATTaz_0_1G59500 and ATTaz_0_1G70150 and ATTaz_0_2G13910 and ATTaz_0_2G29660 and ATTaz_0_2G29860 and ATTaz_0_3G30370 and ATTaz_0_3G46400 and ATTaz_0_4G28460 and AtCg00070 and AtCg00080 and AtCg00220 and AtCg00300 and AtCg00550 and AtCg00560 and AtCg00570 and AtCg00580 and AtCg00690 and AtCg00700

1207. photosystem II, EC 1.10.3.9
   2 H2O, water [chloroplast] + 4 H+, proton [chloroplast] + 4 Photon [chloroplast] + 2 Plastoquinone-9 [chloroplast] + 0.00847227 prot_G00279 [chloroplast] + 0.0043989 prot_G00287 [chloroplast] + 0.00585607 prot_G00307 [chloroplast] + 0.00411388 prot_G00566 [chloroplast] + 0.00354605 prot_G00567 [chloroplast] + 0.00863284 prot_G00585 [chloroplast] + 0.0105903 prot_G00714 [chloroplast] + 0.00334461 prot_G00915 [chloroplast] + 0.00721216 prot_G01119 [chloroplast] + 0.00340117 prot_G01676 [chloroplast] + 0.00884852 prot_G01678 [chloroplast] + 0.0118793 prot_G01703 [chloroplast] + 0.0266649 prot_G01705 [chloroplast] + 0.0170967 prot_G01706 [chloroplast] + 0.00342562 prot_P56779 [chloroplast] + 0.00150243 prot_P56781 [chloroplast] + 0.0025454 prot_P56782 [chloroplast] + 0.00239724 prot_P56790 [chloroplast] + 0.00163125 prot_P60129 [chloroplast] + 0.00139477 prot_P61839 [chloroplast] + 0.00161446 prot_P62095 [chloroplast] + 0.00152104 prot_P62100 [chloroplast] + 0.00138054 prot_P62109 [chloroplast] + 0.00172321 prot_P62113 [chloroplast] -> O2, oxygen [chloroplast] + 4 H+, proton [thylakoidLumen] + 2 Plastoquinol-9 [chloroplast]
   Genes: ATTaz_0_CG10110 and ATTaz_0_CG10250 and ATTaz_0_CG10360 and ATTaz_0_CG10860 and ATTaz_0_CG10990 and ATTaz_0_1G42060 and ATTaz_0_1G59500 and ATTaz_0_1G70150 and ATTaz_0_2G13910 and ATTaz_0_2G29660 and ATTaz_0_2G29860 and ATTaz_0_3G30370 and ATTaz_0_3G46400 and ATTaz_0_4G28460 and AtCg00070 and AtCg00080 and AtCg00220 and AtCg00300 and AtCg00550 and AtCg00560 and AtCg00570 and AtCg00580 and AtCg00690 and AtCg00700

1208. photosystem II, EC 1.10.3.9
   2 H2O, water [chloroplast] + 4 H+, proton [chloroplast] + 4 Photon [chloroplast] + 2 Plastoquinone-9 [chloroplast] + 0.00847227 prot_G00279 [chloroplast] + 0.0043989 prot_G00287 [chloroplast] + 0.00585607 prot_G00307 [chloroplast] + 0.00411388 prot_G00566 [chloroplast] + 0.00354605 prot_G00567 [chloroplast] + 0.00863284 prot_G00585 [chloroplast] + 0.0105903 prot_G00714 [chloroplast] + 0.00334461 prot_G00915 [chloroplast] + 0.00721216 prot_G01119 [chloroplast] + 0.0170967 prot_G01604 [chloroplast] + 0.00884852 prot_G01678 [chloroplast] + 0.00340117 prot_G01683 [chloroplast] + 0.0118793 prot_G01703 [chloroplast] + 0.0266649 prot_G01705 [chloroplast] + 0.00342562 prot_P56779 [chloroplast] + 0.00150243 prot_P56781 [chloroplast] + 0.0025454 prot_P56782 [chloroplast] + 0.00239724 prot_P56790 [chloroplast] + 0.00163125 prot_P60129 [chloroplast] + 0.00139477 prot_P61839 [chloroplast] + 0.00161446 prot_P62095 [chloroplast] + 0.00152104 prot_P62100 [chloroplast] + 0.00138054 prot_P62109 [chloroplast] + 0.00172321 prot_P62113 [chloroplast] -> O2, oxygen [chloroplast] + 4 H+, proton [thylakoidLumen] + 2 Plastoquinol-9 [chloroplast]
   Genes: ATTaz_0_CG10110 and ATTaz_0_CG10250 and ATTaz_0_CG10360 and ATTaz_0_CG10850 and ATTaz_0_CG11000 and ATTaz_0_1G42060 and ATTaz_0_1G59500 and ATTaz_0_1G70150 and ATTaz_0_2G13910 and ATTaz_0_2G29660 and ATTaz_0_2G29860 and ATTaz_0_3G30370 and ATTaz_0_3G46400 and ATTaz_0_4G28460 and AtCg00070 and AtCg00080 and AtCg00220 and AtCg00300 and AtCg00550 and AtCg00560 and AtCg00570 and AtCg00580 and AtCg00690 and AtCg00700

1209. photosystem II, EC 1.10.3.9
   2 H2O, water [chloroplast] + 4 H+, proton [chloroplast] + 4 Photon [chloroplast] + 2 Plastoquinone-9 [chloroplast] + 0.00847227 prot_G00279 [chloroplast] + 0.0043989 prot_G00287 [chloroplast] + 0.00585607 prot_G00307 [chloroplast] + 0.00411388 prot_G00566 [chloroplast] + 0.00354605 prot_G00567 [chloroplast] + 0.00863284 prot_G00585 [chloroplast] + 0.0105903 prot_G00714 [chloroplast] + 0.00334461 prot_G00915 [chloroplast] + 0.00721216 prot_G01119 [chloroplast] + 0.0118793 prot_G01641 [chloroplast] + 0.00340117 prot_G01676 [chloroplast] + 0.0266649 prot_G01705 [chloroplast] + 0.0170967 prot_G01706 [chloroplast] + 0.0114665 prot_G01724 [chloroplast] + 0.00342562 prot_P56779 [chloroplast] + 0.00150243 prot_P56781 [chloroplast] + 0.0025454 prot_P56782 [chloroplast] + 0.00239724 prot_P56790 [chloroplast] + 0.00163125 prot_P60129 [chloroplast] + 0.00139477 prot_P61839 [chloroplast] + 0.00161446 prot_P62095 [chloroplast] + 0.00152104 prot_P62100 [chloroplast] + 0.00138054 prot_P62109 [chloroplast] + 0.00172321 prot_P62113 [chloroplast] -> O2, oxygen [chloroplast] + 4 H+, proton [thylakoidLumen] + 2 Plastoquinol-9 [chloroplast]
   Genes: ATTaz_0_CG10050 and ATTaz_0_CG10310 and ATTaz_0_CG10360 and ATTaz_0_CG10860 and ATTaz_0_CG10990 and ATTaz_0_1G42060 and ATTaz_0_1G59500 and ATTaz_0_1G70150 and ATTaz_0_2G13910 and ATTaz_0_2G29660 and ATTaz_0_2G29860 and ATTaz_0_3G30370 and ATTaz_0_3G46400 and ATTaz_0_4G28460 and AtCg00070 and AtCg00080 and AtCg00220 and AtCg00300 and AtCg00550 and AtCg00560 and AtCg00570 and AtCg00580 and AtCg00690 and AtCg00700

1210. photosystem II, EC 1.10.3.9
   2 H2O, water [chloroplast] + 4 H+, proton [chloroplast] + 4 Photon [chloroplast] + 2 Plastoquinone-9 [chloroplast] + 0.00847227 prot_G00279 [chloroplast] + 0.0043989 prot_G00287 [chloroplast] + 0.00585607 prot_G00307 [chloroplast] + 0.00411388 prot_G00566 [chloroplast] + 0.00354605 prot_G00567 [chloroplast] + 0.00863284 prot_G00585 [chloroplast] + 0.00334461 prot_G00915 [chloroplast] + 0.00721216 prot_G01119 [chloroplast] + 0.0106272 prot_G01304 [chloroplast] + 0.00340117 prot_G01626 [chloroplast] + 0.011025 prot_G01648 [chloroplast] + 0.0266649 prot_G01705 [chloroplast] + 0.0170967 prot_G01706 [chloroplast] + 0.0114665 prot_G01724 [chloroplast] + 0.00342562 prot_P56779 [chloroplast] + 0.00150243 prot_P56781 [chloroplast] + 0.0025454 prot_P56782 [chloroplast] + 0.00239724 prot_P56790 [chloroplast] + 0.00163125 prot_P60129 [chloroplast] + 0.00139477 prot_P61839 [chloroplast] + 0.00161446 prot_P62095 [chloroplast] + 0.00152104 prot_P62100 [chloroplast] + 0.00138054 prot_P62109 [chloroplast] + 0.00172321 prot_P62113 [chloroplast] -> O2, oxygen [chloroplast] + 4 H+, proton [thylakoidLumen] + 2 Plastoquinol-9 [chloroplast]
   Genes: ATTaz_0_CG10190 and ATTaz_0_CG10310 and ATTaz_0_CG10360 and ATTaz_0_CG10710 and ATTaz_0_CG10990 and ATTaz_0_1G42060 and ATTaz_0_1G59500 and ATTaz_0_1G70150 and ATTaz_0_2G13910 and ATTaz_0_2G29660 and ATTaz_0_2G29860 and ATTaz_0_3G30370 and ATTaz_0_4G28460 and ATTaz_0_5G64940 and AtCg00070 and AtCg00080 and AtCg00220 and AtCg00300 and AtCg00550 and AtCg00560 and AtCg00570 and AtCg00580 and AtCg00690 and AtCg00700

1211. photosystem II, EC 1.10.3.9
   2 H2O, water [chloroplast] + 4 H+, proton [chloroplast] + 4 Photon [chloroplast] + 2 Plastoquinone-9 [chloroplast] + 0.00847227 prot_G00279 [chloroplast] + 0.0043989 prot_G00287 [chloroplast] + 0.00585607 prot_G00307 [chloroplast] + 0.00411388 prot_G00566 [chloroplast] + 0.00354605 prot_G00567 [chloroplast] + 0.00863284 prot_G00585 [chloroplast] + 0.0105903 prot_G00714 [chloroplast] + 0.00334461 prot_G00915 [chloroplast] + 0.00721216 prot_G01119 [chloroplast] + 0.0170967 prot_G01604 [chloroplast] + 0.0118793 prot_G01641 [chloroplast] + 0.00340117 prot_G01683 [chloroplast] + 0.0266649 prot_G01705 [chloroplast] + 0.0114665 prot_G01724 [chloroplast] + 0.00342562 prot_P56779 [chloroplast] + 0.00150243 prot_P56781 [chloroplast] + 0.0025454 prot_P56782 [chloroplast] + 0.00239724 prot_P56790 [chloroplast] + 0.00163125 prot_P60129 [chloroplast] + 0.00139477 prot_P61839 [chloroplast] + 0.00161446 prot_P62095 [chloroplast] + 0.00152104 prot_P62100 [chloroplast] + 0.00138054 prot_P62109 [chloroplast] + 0.00172321 prot_P62113 [chloroplast] -> O2, oxygen [chloroplast] + 4 H+, proton [thylakoidLumen] + 2 Plastoquinol-9 [chloroplast]
   Genes: ATTaz_0_CG10050 and ATTaz_0_CG10310 and ATTaz_0_CG10360 and ATTaz_0_CG10850 and ATTaz_0_CG11000 and ATTaz_0_1G42060 and ATTaz_0_1G59500 and ATTaz_0_1G70150 and ATTaz_0_2G13910 and ATTaz_0_2G29660 and ATTaz_0_2G29860 and ATTaz_0_3G30370 and ATTaz_0_3G46400 and ATTaz_0_4G28460 and AtCg00070 and AtCg00080 and AtCg00220 and AtCg00300 and AtCg00550 and AtCg00560 and AtCg00570 and AtCg00580 and AtCg00690 and AtCg00700

1212. photosystem II, EC 1.10.3.9
   2 H2O, water [chloroplast] + 4 H+, proton [chloroplast] + 4 Photon [chloroplast] + 2 Plastoquinone-9 [chloroplast] + 0.00847227 prot_G00279 [chloroplast] + 0.0043989 prot_G00287 [chloroplast] + 0.00585607 prot_G00307 [chloroplast] + 0.00411388 prot_G00566 [chloroplast] + 0.00354605 prot_G00567 [chloroplast] + 0.00863284 prot_G00585 [chloroplast] + 0.0105903 prot_G00714 [chloroplast] + 0.00334461 prot_G00915 [chloroplast] + 0.00721216 prot_G01119 [chloroplast] + 0.00340117 prot_G01626 [chloroplast] + 0.011025 prot_G01648 [chloroplast] + 0.0266649 prot_G01705 [chloroplast] + 0.0170967 prot_G01706 [chloroplast] + 0.0114665 prot_G01724 [chloroplast] + 0.00342562 prot_P56779 [chloroplast] + 0.00150243 prot_P56781 [chloroplast] + 0.0025454 prot_P56782 [chloroplast] + 0.00239724 prot_P56790 [chloroplast] + 0.00163125 prot_P60129 [chloroplast] + 0.00139477 prot_P61839 [chloroplast] + 0.00161446 prot_P62095 [chloroplast] + 0.00152104 prot_P62100 [chloroplast] + 0.00138054 prot_P62109 [chloroplast] + 0.00172321 prot_P62113 [chloroplast] -> O2, oxygen [chloroplast] + 4 H+, proton [thylakoidLumen] + 2 Plastoquinol-9 [chloroplast]
   Genes: ATTaz_0_CG10190 and ATTaz_0_CG10310 and ATTaz_0_CG10360 and ATTaz_0_CG10710 and ATTaz_0_CG10990 and ATTaz_0_1G42060 and ATTaz_0_1G59500 and ATTaz_0_1G70150 and ATTaz_0_2G13910 and ATTaz_0_2G29660 and ATTaz_0_2G29860 and ATTaz_0_3G30370 and ATTaz_0_3G46400 and ATTaz_0_4G28460 and AtCg00070 and AtCg00080 and AtCg00220 and AtCg00300 and AtCg00550 and AtCg00560 and AtCg00570 and AtCg00580 and AtCg00690 and AtCg00700

1213. photosystem II, EC 1.10.3.9
   2 H2O, water [chloroplast] + 4 H+, proton [chloroplast] + 4 Photon [chloroplast] + 2 Plastoquinone-9 [chloroplast] + 0.00847227 prot_G00279 [chloroplast] + 0.0043989 prot_G00287 [chloroplast] + 0.00585607 prot_G00307 [chloroplast] + 0.00411388 prot_G00566 [chloroplast] + 0.00354605 prot_G00567 [chloroplast] + 0.00863284 prot_G00585 [chloroplast] + 0.0105903 prot_G00714 [chloroplast] + 0.00334461 prot_G00915 [chloroplast] + 0.00721216 prot_G01119 [chloroplast] + 0.0170967 prot_G01589 [chloroplast] + 0.011025 prot_G01648 [chloroplast] + 0.00340117 prot_G01683 [chloroplast] + 0.0266649 prot_G01705 [chloroplast] + 0.0114665 prot_G01724 [chloroplast] + 0.00342562 prot_P56779 [chloroplast] + 0.00150243 prot_P56781 [chloroplast] + 0.0025454 prot_P56782 [chloroplast] + 0.00239724 prot_P56790 [chloroplast] + 0.00163125 prot_P60129 [chloroplast] + 0.00139477 prot_P61839 [chloroplast] + 0.00161446 prot_P62095 [chloroplast] + 0.00152104 prot_P62100 [chloroplast] + 0.00138054 prot_P62109 [chloroplast] + 0.00172321 prot_P62113 [chloroplast] -> O2, oxygen [chloroplast] + 4 H+, proton [thylakoidLumen] + 2 Plastoquinol-9 [chloroplast]
   Genes: ATTaz_0_CG10190 and ATTaz_0_CG10310 and ATTaz_0_CG10360 and ATTaz_0_CG10700 and ATTaz_0_CG11000 and ATTaz_0_1G42060 and ATTaz_0_1G59500 and ATTaz_0_1G70150 and ATTaz_0_2G13910 and ATTaz_0_2G29660 and ATTaz_0_2G29860 and ATTaz_0_3G30370 and ATTaz_0_3G46400 and ATTaz_0_4G28460 and AtCg00070 and AtCg00080 and AtCg00220 and AtCg00300 and AtCg00550 and AtCg00560 and AtCg00570 and AtCg00580 and AtCg00690 and AtCg00700

1214. photosystem II, EC 1.10.3.9
   2 H2O, water [chloroplast] + 4 H+, proton [chloroplast] + 4 Photon [chloroplast] + 2 Plastoquinone-9 [chloroplast] + 0.00847227 prot_G00279 [chloroplast] + 0.0043989 prot_G00287 [chloroplast] + 0.00585607 prot_G00307 [chloroplast] + 0.00411388 prot_G00566 [chloroplast] + 0.00354605 prot_G00567 [chloroplast] + 0.00863284 prot_G00585 [chloroplast] + 0.0105903 prot_G00714 [chloroplast] + 0.00334461 prot_G00915 [chloroplast] + 0.00721216 prot_G01119 [chloroplast] + 0.00340117 prot_G01583 [chloroplast] + 0.0170967 prot_G01589 [chloroplast] + 0.0118793 prot_G01703 [chloroplast] + 0.0266649 prot_G01705 [chloroplast] + 0.0114665 prot_G01724 [chloroplast] + 0.00342562 prot_P56779 [chloroplast] + 0.00150243 prot_P56781 [chloroplast] + 0.0025454 prot_P56782 [chloroplast] + 0.00239724 prot_P56790 [chloroplast] + 0.00163125 prot_P60129 [chloroplast] + 0.00139477 prot_P61839 [chloroplast] + 0.00161446 prot_P62095 [chloroplast] + 0.00152104 prot_P62100 [chloroplast] + 0.00138054 prot_P62109 [chloroplast] + 0.00172321 prot_P62113 [chloroplast] -> O2, oxygen [chloroplast] + 4 H+, proton [thylakoidLumen] + 2 Plastoquinol-9 [chloroplast]
   Genes: ATTaz_0_CG10110 and ATTaz_0_CG10310 and ATTaz_0_CG10360 and ATTaz_0_CG10700 and ATTaz_0_CG11080 and ATTaz_0_1G42060 and ATTaz_0_1G59500 and ATTaz_0_1G70150 and ATTaz_0_2G13910 and ATTaz_0_2G29660 and ATTaz_0_2G29860 and ATTaz_0_3G30370 and ATTaz_0_3G46400 and ATTaz_0_4G28460 and AtCg00070 and AtCg00080 and AtCg00220 and AtCg00300 and AtCg00550 and AtCg00560 and AtCg00570 and AtCg00580 and AtCg00690 and AtCg00700

1215. photosystem II, EC 1.10.3.9
   2 H2O, water [chloroplast] + 4 H+, proton [chloroplast] + 4 Photon [chloroplast] + 2 Plastoquinone-9 [chloroplast] + 0.00847227 prot_G00279 [chloroplast] + 0.0043989 prot_G00287 [chloroplast] + 0.00585607 prot_G00307 [chloroplast] + 0.00411388 prot_G00566 [chloroplast] + 0.00354605 prot_G00567 [chloroplast] + 0.00863284 prot_G00585 [chloroplast] + 0.0105903 prot_G00714 [chloroplast] + 0.00334461 prot_G00915 [chloroplast] + 0.00721216 prot_G01119 [chloroplast] + 0.0170967 prot_G01604 [chloroplast] + 0.011025 prot_G01648 [chloroplast] + 0.00340117 prot_G01676 [chloroplast] + 0.00884852 prot_G01678 [chloroplast] + 0.0266649 prot_G01705 [chloroplast] + 0.00342562 prot_P56779 [chloroplast] + 0.00150243 prot_P56781 [chloroplast] + 0.0025454 prot_P56782 [chloroplast] + 0.00239724 prot_P56790 [chloroplast] + 0.00163125 prot_P60129 [chloroplast] + 0.00139477 prot_P61839 [chloroplast] + 0.00161446 prot_P62095 [chloroplast] + 0.00152104 prot_P62100 [chloroplast] + 0.00138054 prot_P62109 [chloroplast] + 0.00172321 prot_P62113 [chloroplast] -> O2, oxygen [chloroplast] + 4 H+, proton [thylakoidLumen] + 2 Plastoquinol-9 [chloroplast]
   Genes: ATTaz_0_CG10190 and ATTaz_0_CG10250 and ATTaz_0_CG10360 and ATTaz_0_CG10850 and ATTaz_0_CG10860 and ATTaz_0_1G42060 and ATTaz_0_1G59500 and ATTaz_0_1G70150 and ATTaz_0_2G13910 and ATTaz_0_2G29660 and ATTaz_0_2G29860 and ATTaz_0_3G30370 and ATTaz_0_3G46400 and ATTaz_0_4G28460 and AtCg00070 and AtCg00080 and AtCg00220 and AtCg00300 and AtCg00550 and AtCg00560 and AtCg00570 and AtCg00580 and AtCg00690 and AtCg00700

1216. photosystem II, EC 1.10.3.9
   2 H2O, water [chloroplast] + 4 H+, proton [chloroplast] + 4 Photon [chloroplast] + 2 Plastoquinone-9 [chloroplast] + 0.00847227 prot_G00279 [chloroplast] + 0.0043989 prot_G00287 [chloroplast] + 0.00585607 prot_G00307 [chloroplast] + 0.00411388 prot_G00566 [chloroplast] + 0.00354605 prot_G00567 [chloroplast] + 0.00863284 prot_G00585 [chloroplast] + 0.0105903 prot_G00714 [chloroplast] + 0.00334461 prot_G00915 [chloroplast] + 0.00721216 prot_G01119 [chloroplast] + 0.0118793 prot_G01641 [chloroplast] + 0.00340117 prot_G01676 [chloroplast] + 0.00884852 prot_G01678 [chloroplast] + 0.0266649 prot_G01705 [chloroplast] + 0.0170967 prot_G01706 [chloroplast] + 0.00342562 prot_P56779 [chloroplast] + 0.00150243 prot_P56781 [chloroplast] + 0.0025454 prot_P56782 [chloroplast] + 0.00239724 prot_P56790 [chloroplast] + 0.00163125 prot_P60129 [chloroplast] + 0.00139477 prot_P61839 [chloroplast] + 0.00161446 prot_P62095 [chloroplast] + 0.00152104 prot_P62100 [chloroplast] + 0.00138054 prot_P62109 [chloroplast] + 0.00172321 prot_P62113 [chloroplast] -> O2, oxygen [chloroplast] + 4 H+, proton [thylakoidLumen] + 2 Plastoquinol-9 [chloroplast]
   Genes: ATTaz_0_CG10050 and ATTaz_0_CG10250 and ATTaz_0_CG10360 and ATTaz_0_CG10860 and ATTaz_0_CG10990 and ATTaz_0_1G42060 and ATTaz_0_1G59500 and ATTaz_0_1G70150 and ATTaz_0_2G13910 and ATTaz_0_2G29660 and ATTaz_0_2G29860 and ATTaz_0_3G30370 and ATTaz_0_3G46400 and ATTaz_0_4G28460 and AtCg00070 and AtCg00080 and AtCg00220 and AtCg00300 and AtCg00550 and AtCg00560 and AtCg00570 and AtCg00580 and AtCg00690 and AtCg00700

1217. photosystem II, EC 1.10.3.9
   2 H2O, water [chloroplast] + 4 H+, proton [chloroplast] + 4 Photon [chloroplast] + 2 Plastoquinone-9 [chloroplast] + 0.00847227 prot_G00279 [chloroplast] + 0.0043989 prot_G00287 [chloroplast] + 0.00585607 prot_G00307 [chloroplast] + 0.00411388 prot_G00566 [chloroplast] + 0.00354605 prot_G00567 [chloroplast] + 0.00863284 prot_G00585 [chloroplast] + 0.0105903 prot_G00714 [chloroplast] + 0.00334461 prot_G00915 [chloroplast] + 0.00721216 prot_G01119 [chloroplast] + 0.0170967 prot_G01604 [chloroplast] + 0.0118793 prot_G01641 [chloroplast] + 0.00884852 prot_G01678 [chloroplast] + 0.00340117 prot_G01683 [chloroplast] + 0.0266649 prot_G01705 [chloroplast] + 0.00342562 prot_P56779 [chloroplast] + 0.00150243 prot_P56781 [chloroplast] + 0.0025454 prot_P56782 [chloroplast] + 0.00239724 prot_P56790 [chloroplast] + 0.00163125 prot_P60129 [chloroplast] + 0.00139477 prot_P61839 [chloroplast] + 0.00161446 prot_P62095 [chloroplast] + 0.00152104 prot_P62100 [chloroplast] + 0.00138054 prot_P62109 [chloroplast] + 0.00172321 prot_P62113 [chloroplast] -> O2, oxygen [chloroplast] + 4 H+, proton [thylakoidLumen] + 2 Plastoquinol-9 [chloroplast]
   Genes: ATTaz_0_CG10050 and ATTaz_0_CG10250 and ATTaz_0_CG10360 and ATTaz_0_CG10850 and ATTaz_0_CG11000 and ATTaz_0_1G42060 and ATTaz_0_1G59500 and ATTaz_0_1G70150 and ATTaz_0_2G13910 and ATTaz_0_2G29660 and ATTaz_0_2G29860 and ATTaz_0_3G30370 and ATTaz_0_3G46400 and ATTaz_0_4G28460 and AtCg00070 and AtCg00080 and AtCg00220 and AtCg00300 and AtCg00550 and AtCg00560 and AtCg00570 and AtCg00580 and AtCg00690 and AtCg00700

1218. photosystem II, EC 1.10.3.9
   2 H2O, water [chloroplast] + 4 H+, proton [chloroplast] + 4 Photon [chloroplast] + 2 Plastoquinone-9 [chloroplast] + 0.00847227 prot_G00279 [chloroplast] + 0.0043989 prot_G00287 [chloroplast] + 0.00585607 prot_G00307 [chloroplast] + 0.00411388 prot_G00566 [chloroplast] + 0.00354605 prot_G00567 [chloroplast] + 0.00863284 prot_G00585 [chloroplast] + 0.0105903 prot_G00714 [chloroplast] + 0.00334461 prot_G00915 [chloroplast] + 0.00721216 prot_G01119 [chloroplast] + 0.00340117 prot_G01583 [chloroplast] + 0.0170967 prot_G01597 [chloroplast] + 0.011025 prot_G01648 [chloroplast] + 0.0266649 prot_G01705 [chloroplast] + 0.0114665 prot_G01724 [chloroplast] + 0.00342562 prot_P56779 [chloroplast] + 0.00150243 prot_P56781 [chloroplast] + 0.0025454 prot_P56782 [chloroplast] + 0.00239724 prot_P56790 [chloroplast] + 0.00163125 prot_P60129 [chloroplast] + 0.00139477 prot_P61839 [chloroplast] + 0.00161446 prot_P62095 [chloroplast] + 0.00152104 prot_P62100 [chloroplast] + 0.00138054 prot_P62109 [chloroplast] + 0.00172321 prot_P62113 [chloroplast] -> O2, oxygen [chloroplast] + 4 H+, proton [thylakoidLumen] + 2 Plastoquinol-9 [chloroplast]
   Genes: ATTaz_0_CG10190 and ATTaz_0_CG10310 and ATTaz_0_CG10360 and ATTaz_0_CG10560 and ATTaz_0_CG11080 and ATTaz_0_1G42060 and ATTaz_0_1G59500 and ATTaz_0_1G70150 and ATTaz_0_2G13910 and ATTaz_0_2G29660 and ATTaz_0_2G29860 and ATTaz_0_3G30370 and ATTaz_0_3G46400 and ATTaz_0_4G28460 and AtCg00070 and AtCg00080 and AtCg00220 and AtCg00300 and AtCg00550 and AtCg00560 and AtCg00570 and AtCg00580 and AtCg00690 and AtCg00700

1219. photosystem II, EC 1.10.3.9
   2 H2O, water [chloroplast] + 4 H+, proton [chloroplast] + 4 Photon [chloroplast] + 2 Plastoquinone-9 [chloroplast] + 0.00847227 prot_G00279 [chloroplast] + 0.0043989 prot_G00287 [chloroplast] + 0.00585607 prot_G00307 [chloroplast] + 0.00411388 prot_G00566 [chloroplast] + 0.00354605 prot_G00567 [chloroplast] + 0.00863284 prot_G00585 [chloroplast] + 0.0105903 prot_G00714 [chloroplast] + 0.00334461 prot_G00915 [chloroplast] + 0.00721216 prot_G01119 [chloroplast] + 0.00340117 prot_G01626 [chloroplast] + 0.011025 prot_G01648 [chloroplast] + 0.00884852 prot_G01678 [chloroplast] + 0.0266649 prot_G01705 [chloroplast] + 0.0170967 prot_G01706 [chloroplast] + 0.00342562 prot_P56779 [chloroplast] + 0.00150243 prot_P56781 [chloroplast] + 0.0025454 prot_P56782 [chloroplast] + 0.00239724 prot_P56790 [chloroplast] + 0.00163125 prot_P60129 [chloroplast] + 0.00139477 prot_P61839 [chloroplast] + 0.00161446 prot_P62095 [chloroplast] + 0.00152104 prot_P62100 [chloroplast] + 0.00138054 prot_P62109 [chloroplast] + 0.00172321 prot_P62113 [chloroplast] -> O2, oxygen [chloroplast] + 4 H+, proton [thylakoidLumen] + 2 Plastoquinol-9 [chloroplast]
   Genes: ATTaz_0_CG10190 and ATTaz_0_CG10250 and ATTaz_0_CG10360 and ATTaz_0_CG10710 and ATTaz_0_CG10990 and ATTaz_0_1G42060 and ATTaz_0_1G59500 and ATTaz_0_1G70150 and ATTaz_0_2G13910 and ATTaz_0_2G29660 and ATTaz_0_2G29860 and ATTaz_0_3G30370 and ATTaz_0_3G46400 and ATTaz_0_4G28460 and AtCg00070 and AtCg00080 and AtCg00220 and AtCg00300 and AtCg00550 and AtCg00560 and AtCg00570 and AtCg00580 and AtCg00690 and AtCg00700

1220. photosystem II, EC 1.10.3.9
   2 H2O, water [chloroplast] + 4 H+, proton [chloroplast] + 4 Photon [chloroplast] + 2 Plastoquinone-9 [chloroplast] + 0.00847227 prot_G00279 [chloroplast] + 0.0043989 prot_G00287 [chloroplast] + 0.00585607 prot_G00307 [chloroplast] + 0.00411388 prot_G00566 [chloroplast] + 0.00354605 prot_G00567 [chloroplast] + 0.00863284 prot_G00585 [chloroplast] + 0.0105903 prot_G00714 [chloroplast] + 0.00334461 prot_G00915 [chloroplast] + 0.00721216 prot_G01119 [chloroplast] + 0.0170967 prot_G01589 [chloroplast] + 0.011025 prot_G01648 [chloroplast] + 0.00884852 prot_G01678 [chloroplast] + 0.00340117 prot_G01683 [chloroplast] + 0.0266649 prot_G01705 [chloroplast] + 0.00342562 prot_P56779 [chloroplast] + 0.00150243 prot_P56781 [chloroplast] + 0.0025454 prot_P56782 [chloroplast] + 0.00239724 prot_P56790 [chloroplast] + 0.00163125 prot_P60129 [chloroplast] + 0.00139477 prot_P61839 [chloroplast] + 0.00161446 prot_P62095 [chloroplast] + 0.00152104 prot_P62100 [chloroplast] + 0.00138054 prot_P62109 [chloroplast] + 0.00172321 prot_P62113 [chloroplast] -> O2, oxygen [chloroplast] + 4 H+, proton [thylakoidLumen] + 2 Plastoquinol-9 [chloroplast]
   Genes: ATTaz_0_CG10190 and ATTaz_0_CG10250 and ATTaz_0_CG10360 and ATTaz_0_CG10700 and ATTaz_0_CG11000 and ATTaz_0_1G42060 and ATTaz_0_1G59500 and ATTaz_0_1G70150 and ATTaz_0_2G13910 and ATTaz_0_2G29660 and ATTaz_0_2G29860 and ATTaz_0_3G30370 and ATTaz_0_3G46400 and ATTaz_0_4G28460 and AtCg00070 and AtCg00080 and AtCg00220 and AtCg00300 and AtCg00550 and AtCg00560 and AtCg00570 and AtCg00580 and AtCg00690 and AtCg00700

1221. photosystem II, EC 1.10.3.9
   2 H2O, water [chloroplast] + 4 H+, proton [chloroplast] + 4 Photon [chloroplast] + 2 Plastoquinone-9 [chloroplast] + 0.00847227 prot_G00279 [chloroplast] + 0.0043989 prot_G00287 [chloroplast] + 0.00585607 prot_G00307 [chloroplast] + 0.00411388 prot_G00566 [chloroplast] + 0.00354605 prot_G00567 [chloroplast] + 0.00863284 prot_G00585 [chloroplast] + 0.00334461 prot_G00915 [chloroplast] + 0.00721216 prot_G01119 [chloroplast] + 0.0106272 prot_G01304 [chloroplast] + 0.0170967 prot_G01589 [chloroplast] + 0.011025 prot_G01648 [chloroplast] + 0.00340117 prot_G01683 [chloroplast] + 0.0266649 prot_G01705 [chloroplast] + 0.0114665 prot_G01724 [chloroplast] + 0.00342562 prot_P56779 [chloroplast] + 0.00150243 prot_P56781 [chloroplast] + 0.0025454 prot_P56782 [chloroplast] + 0.00239724 prot_P56790 [chloroplast] + 0.00163125 prot_P60129 [chloroplast] + 0.00139477 prot_P61839 [chloroplast] + 0.00161446 prot_P62095 [chloroplast] + 0.00152104 prot_P62100 [chloroplast] + 0.00138054 prot_P62109 [chloroplast] + 0.00172321 prot_P62113 [chloroplast] -> O2, oxygen [chloroplast] + 4 H+, proton [thylakoidLumen] + 2 Plastoquinol-9 [chloroplast]
   Genes: ATTaz_0_CG10190 and ATTaz_0_CG10310 and ATTaz_0_CG10360 and ATTaz_0_CG10700 and ATTaz_0_CG11000 and ATTaz_0_1G42060 and ATTaz_0_1G59500 and ATTaz_0_1G70150 and ATTaz_0_2G13910 and ATTaz_0_2G29660 and ATTaz_0_2G29860 and ATTaz_0_3G30370 and ATTaz_0_4G28460 and ATTaz_0_5G64940 and AtCg00070 and AtCg00080 and AtCg00220 and AtCg00300 and AtCg00550 and AtCg00560 and AtCg00570 and AtCg00580 and AtCg00690 and AtCg00700

1222. photosystem II, EC 1.10.3.9
   2 H2O, water [chloroplast] + 4 H+, proton [chloroplast] + 4 Photon [chloroplast] + 2 Plastoquinone-9 [chloroplast] + 0.00847227 prot_G00279 [chloroplast] + 0.0043989 prot_G00287 [chloroplast] + 0.00585607 prot_G00307 [chloroplast] + 0.00411388 prot_G00566 [chloroplast] + 0.00354605 prot_G00567 [chloroplast] + 0.00863284 prot_G00585 [chloroplast] + 0.0105903 prot_G00714 [chloroplast] + 0.00334461 prot_G00915 [chloroplast] + 0.00721216 prot_G01119 [chloroplast] + 0.00340117 prot_G01583 [chloroplast] + 0.0170967 prot_G01589 [chloroplast] + 0.00884852 prot_G01678 [chloroplast] + 0.0118793 prot_G01703 [chloroplast] + 0.0266649 prot_G01705 [chloroplast] + 0.00342562 prot_P56779 [chloroplast] + 0.00150243 prot_P56781 [chloroplast] + 0.0025454 prot_P56782 [chloroplast] + 0.00239724 prot_P56790 [chloroplast] + 0.00163125 prot_P60129 [chloroplast] + 0.00139477 prot_P61839 [chloroplast] + 0.00161446 prot_P62095 [chloroplast] + 0.00152104 prot_P62100 [chloroplast] + 0.00138054 prot_P62109 [chloroplast] + 0.00172321 prot_P62113 [chloroplast] -> O2, oxygen [chloroplast] + 4 H+, proton [thylakoidLumen] + 2 Plastoquinol-9 [chloroplast]
   Genes: ATTaz_0_CG10110 and ATTaz_0_CG10250 and ATTaz_0_CG10360 and ATTaz_0_CG10700 and ATTaz_0_CG11080 and ATTaz_0_1G42060 and ATTaz_0_1G59500 and ATTaz_0_1G70150 and ATTaz_0_2G13910 and ATTaz_0_2G29660 and ATTaz_0_2G29860 and ATTaz_0_3G30370 and ATTaz_0_3G46400 and ATTaz_0_4G28460 and AtCg00070 and AtCg00080 and AtCg00220 and AtCg00300 and AtCg00550 and AtCg00560 and AtCg00570 and AtCg00580 and AtCg00690 and AtCg00700

1223. photosystem II, EC 1.10.3.9
   2 H2O, water [chloroplast] + 4 H+, proton [chloroplast] + 4 Photon [chloroplast] + 2 Plastoquinone-9 [chloroplast] + 0.00847227 prot_G00279 [chloroplast] + 0.0043989 prot_G00287 [chloroplast] + 0.00585607 prot_G00307 [chloroplast] + 0.00411388 prot_G00566 [chloroplast] + 0.00354605 prot_G00567 [chloroplast] + 0.00863284 prot_G00585 [chloroplast] + 0.0105903 prot_G00714 [chloroplast] + 0.00334461 prot_G00915 [chloroplast] + 0.00721216 prot_G01119 [chloroplast] + 0.00340117 prot_G01583 [chloroplast] + 0.0170967 prot_G01589 [chloroplast] + 0.0118793 prot_G01641 [chloroplast] + 0.0266649 prot_G01705 [chloroplast] + 0.0114665 prot_G01724 [chloroplast] + 0.00342562 prot_P56779 [chloroplast] + 0.00150243 prot_P56781 [chloroplast] + 0.0025454 prot_P56782 [chloroplast] + 0.00239724 prot_P56790 [chloroplast] + 0.00163125 prot_P60129 [chloroplast] + 0.00139477 prot_P61839 [chloroplast] + 0.00161446 prot_P62095 [chloroplast] + 0.00152104 prot_P62100 [chloroplast] + 0.00138054 prot_P62109 [chloroplast] + 0.00172321 prot_P62113 [chloroplast] -> O2, oxygen [chloroplast] + 4 H+, proton [thylakoidLumen] + 2 Plastoquinol-9 [chloroplast]
   Genes: ATTaz_0_CG10050 and ATTaz_0_CG10310 and ATTaz_0_CG10360 and ATTaz_0_CG10700 and ATTaz_0_CG11080 and ATTaz_0_1G42060 and ATTaz_0_1G59500 and ATTaz_0_1G70150 and ATTaz_0_2G13910 and ATTaz_0_2G29660 and ATTaz_0_2G29860 and ATTaz_0_3G30370 and ATTaz_0_3G46400 and ATTaz_0_4G28460 and AtCg00070 and AtCg00080 and AtCg00220 and AtCg00300 and AtCg00550 and AtCg00560 and AtCg00570 and AtCg00580 and AtCg00690 and AtCg00700

1224. photosystem II, EC 1.10.3.9
   2 H2O, water [chloroplast] + 4 H+, proton [chloroplast] + 4 Photon [chloroplast] + 2 Plastoquinone-9 [chloroplast] + 0.00847227 prot_G00279 [chloroplast] + 0.0043989 prot_G00287 [chloroplast] + 0.00585607 prot_G00307 [chloroplast] + 0.00411388 prot_G00566 [chloroplast] + 0.00354605 prot_G00567 [chloroplast] + 0.00863284 prot_G00585 [chloroplast] + 0.0105903 prot_G00714 [chloroplast] + 0.00334461 prot_G00915 [chloroplast] + 0.00721216 prot_G01119 [chloroplast] + 0.0170967 prot_G01604 [chloroplast] + 0.00340117 prot_G01676 [chloroplast] + 0.0118793 prot_G01703 [chloroplast] + 0.0266649 prot_G01705 [chloroplast] + 0.0114665 prot_G01724 [chloroplast] + 0.00342562 prot_P56779 [chloroplast] + 0.00150243 prot_P56781 [chloroplast] + 0.0025454 prot_P56782 [chloroplast] + 0.00239724 prot_P56790 [chloroplast] + 0.00163125 prot_P60129 [chloroplast] + 0.00139477 prot_P61839 [chloroplast] + 0.00161446 prot_P62095 [chloroplast] + 0.00152104 prot_P62100 [chloroplast] + 0.00138054 prot_P62109 [chloroplast] + 0.00172321 prot_P62113 [chloroplast] -> O2, oxygen [chloroplast] + 4 H+, proton [thylakoidLumen] + 2 Plastoquinol-9 [chloroplast]
   Genes: ATTaz_0_CG10110 and ATTaz_0_CG10310 and ATTaz_0_CG10360 and ATTaz_0_CG10850 and ATTaz_0_CG10860 and ATTaz_0_1G42060 and ATTaz_0_1G59500 and ATTaz_0_1G70150 and ATTaz_0_2G13910 and ATTaz_0_2G29660 and ATTaz_0_2G29860 and ATTaz_0_3G30370 and ATTaz_0_3G46400 and ATTaz_0_4G28460 and AtCg00070 and AtCg00080 and AtCg00220 and AtCg00300 and AtCg00550 and AtCg00560 and AtCg00570 and AtCg00580 and AtCg00690 and AtCg00700